Cola_base (Unsaif/metabolic_modelling_advancements): Valine, leucine, and isoleucine metabolism
Organism: an organism or community that the file does not name
19 reactions and 17 genes.
The model file names no subsystems; reactions are grouped by the subsystem or pathway that their identifiers have in BiGG, VMH, KEGG or MetaCyc, so a group may be only a fragment of its pathway.

1. 3-hydroxyisobutyryl-CoA hydrolase (3HBCOAHL), EC 3.1.2.4
   H2O + (S)-3-Hydroxyisobutyryl-CoA -> CoA + H+ + 3-Hydroxy-2-methylpropanoate  (cytosol)

2. Acetolactate synthase (ACLS), EC 2.2.1.6
   H+ + 2 Pyruvate -> (S)-2-Acetolactate + CO2  (cytosol)
   Genes: WP_015265868.1 and WP_015265869.1

3. Ketol-acid reductoisomerase (2,3-dihydroxy-3-methylbutanoate) (KARA1), EC 1.1.1.86
   (R)-2,3-Dihydroxy-3-methylbutanoate + NADP+ <-> (S)-2-Acetolactate + H+ + NADPH  (cytosol)

4. Acyl CoA dehydrogenase  isobutyryl CoA (ACOADH2), EC 1.3.99.2
   O2 + 2 Isobutyryl-CoA -> 2 H2O + 2 2-Methylprop-2-enoyl-CoA  (cytosol)
   Genes: WP_015264908.1 or WP_041739585.1

5. Dihydroxy-acid dehydratase (2,3-dihydroxy-3-methylbutanoate) (DHAD1), EC 4.2.1.9
   (R)-2,3-Dihydroxy-3-methylbutanoate -> 3-Methyl-2-oxobutanoate + H2O  (cytosol)
   Genes: WP_015264688.1 or WP_041738531.1

6. 2-isopropylmalate synthase (IPPS), EC 2.3.3.13
   3-Methyl-2-oxobutanoate + Acetyl-CoA + H2O -> 3-Carboxy-3-hydroxy-4-methylpentanoate + CoA + H+  (cytosol)
   Genes: WP_015267587.1 or WP_052331420.1

7. 2-isopropylmalate hydratase (IPPMIb), EC 4.2.1.33
   2-Isopropylmaleate + H2O <-> 3-Carboxy-3-hydroxy-4-methylpentanoate  (cytosol)
   Genes: WP_015265871.1 or (WP_015265871.1 and WP_015265872.1)

8. Valine dehydrogenase (VALDHr), EC 1.4.1.23, 1.4.1.9
   H2O + NAD+ + L-Valine <-> 3-Methyl-2-oxobutanoate + H+ + NADH + Ammonium  (cytosol)
   Genes: WP_015265583.1

9. Valine transaminase (VALTA), EC 2.6.1.6
   2-Oxoglutarate + L-Valine <-> 3-Methyl-2-oxobutanoate + L-Glutamate  (cytosol)
   Genes: WP_015263881.1 or WP_015265454.1 or WP_015266010.1

10. Isoleucine transaminase (ILETA), EC 2.6.1.42
   2-Oxoglutarate + L-Isoleucine <-> (S)-3-Methyl-2-oxopentanoate + L-Glutamate  (cytosol)
   Genes: WP_015263881.1 or WP_015265454.1 or WP_015266010.1

11. Leucine transaminase (LEUTA), EC 2.6.1.67
   2-Oxoglutarate + L-Leucine <-> 4-Methyl-2-oxopentanoate + L-Glutamate  (cytosol)
   Genes: WP_015263881.1 or WP_015265454.1 or WP_015266010.1

12. L leucine dehydrogenase (LLEUDr), EC 1.4.1.9
   H2O + L-Leucine + NAD+ <-> 4-Methyl-2-oxopentanoate + H+ + NADH + Ammonium  (cytosol)
   Genes: WP_015265583.1

13. 3-isopropylmalate dehydrogenase (IPMD), EC 1.1.1.85
   3-Carboxy-2-hydroxy-4-methylpentanoate + NAD+ -> 3-Carboxy-4-methyl-2-oxopentanoate + H+ + NADH  (cytosol)
   Genes: WP_041738533.1

14. 2-Oxo-4-methyl-3-carboxypentanoate decarboxylation (OMCDC), EC 1.1.1.85
   3-Carboxy-4-methyl-2-oxopentanoate + H+ -> 4-Methyl-2-oxopentanoate + CO2  (cytosol)
   Genes: WP_041738533.1 (can also be spontaneous)

15. 3-isopropylmalate dehydratase (IPPMIa), EC 4.2.1.33
   3-Carboxy-2-hydroxy-4-methylpentanoate <-> 2-Isopropylmaleate + H2O  (cytosol)
   Genes: WP_015265871.1 or (WP_015265871.1 and WP_015265872.1)

16. L-threonine deaminase (THRD_L), EC 4.3.1.19
   L-Threonine -> 2-Oxobutanoate + Ammonium  (cytosol)
   Genes: WP_015265024.1 or WP_015267122.1

17. 2-aceto-2-hydroxybutanoate synthase (ACHBS), EC 2.2.1.6
   2-Oxobutanoate + H+ + Pyruvate -> (S)-2-Aceto-2-hydroxybutanoate + CO2  (cytosol)
   Genes: WP_015265868.1 and WP_015265869.1

18. Ketol-acid reductoisomerase (2-Acetolactate) (KARA2), EC 1.1.1.86
   (S)-2-Aceto-2-hydroxybutanoate + H+ + NADPH <-> (R)-2,3-Dihydroxy-3-methylpentanoate + NADP+  (cytosol)

19. Dihydroxy-acid dehydratase (2,3-dihydroxy-3-methylpentanoate) (DHAD2), EC 4.2.1.9
   (R)-2,3-Dihydroxy-3-methylpentanoate -> (S)-3-Methyl-2-oxopentanoate + H2O  (cytosol)
   Genes: WP_015264688.1 or WP_041738531.1